palmitate biosynthesis I (type I fatty acid synthase) in an organism or community that the file does not name
Subsystem of GCA_000012845.1 (dienerlab/2026_strain_course), a genome-scale metabolic model of an organism or community that the file does not name. It holds 40 reactions and 11 genes.

reaction | equation | compartment | EC | gene rule | PMID
rxn05322_c0: Butyryl-[acyl-carrier protein]:malonyl-CoA C-acyltransferase(decarboxylating, oxoacyl- and enoyl-reducing) | H+ + NADH + But-2-enoyl-[acyl-carrier protein] → NAD + Butyryl-ACP | cytosol | 2.3.1.85, 2.3.1.86 | CP000140_1_1632 or CP000140_1_2286 or CP000140_1_2777 or CP000140_1_2794 or CP000140_1_614 | -
rxn05346_c0: butyryl-[acyl-carrier protein]:malonyl-[acyl-carrier-protein] C-acyltransferase (decarboxylating) | H+ + Butyryl-ACP + Malonyl-acyl-carrierprotein- → CO2 + 3-Oxohexanoyl-[acp] + ACP | cytosol | 2.3.1.85, 2.3.1.86 | CP000140_1_2286 or CP000140_1_2469 or CP000140_1_2777 or CP000140_1_2794 or CP000140_1_2848 or CP000140_1_614 | -
rxn05337_c0: (3R)-3-Hydroxyhexanoyl-[acyl-carrier-protein]:NADP+ oxidoreductase | NADP + D-3-Hydroxyhexanoyl-[acp] ⇌ H+ + NADPH + 3-Oxohexanoyl-[acp] | cytosol | 2.3.1.85, 2.3.1.86 | CP000140_1_2286 or CP000140_1_2777 or CP000140_1_2794 or CP000140_1_614 | -
rxn05349_c0: acetyl-CoA:[acyl-carrier-protein] S-acetyltransferase | Acetyl-CoA + ACP ⇌ CoA + Acetyl-ACP | cytosol | 2.3.1.85, 2.3.1.86 | CP000140_1_2286 or CP000140_1_2469 or CP000140_1_2777 or CP000140_1_2794 or CP000140_1_614 | -
rxn05347_c0: Acyl-[acyl-carrier-protein]:malonyl-[acyl-carrier-protein] C-acyltransferase (decarboxylating) | H+ + Malonyl-acyl-carrierprotein- + Acetyl-ACP → CO2 + Acetoacetyl-ACP + ACP | cytosol | 2.3.1.85, 2.3.1.86 | CP000140_1_2286 or CP000140_1_2469 or CP000140_1_2777 or CP000140_1_2794 or CP000140_1_2848 or CP000140_1_614 | -
rxn05339_c0: (3R)-3-Hydroxybutanoyl-[acyl-carrier protein]:NADP+ oxidoreductase | NADP + (R)-3-Hydroxybutanoyl-[acyl-carrier protein] ⇌ H+ + NADPH + Acetoacetyl-ACP | cytosol | 2.3.1.85, 2.3.1.86 | CP000140_1_2286 or CP000140_1_2777 or CP000140_1_2794 or CP000140_1_614 | -
rxn05465_c0: Malonyl-CoA:[acyl-carrier-protein] S-malonyltransferase | Malonyl-CoA + ACP → CoA + Malonyl-acyl-carrierprotein- | cytosol | 2.3.1.85, 2.3.1.86 | CP000140_1_1795 or CP000140_1_2286 or CP000140_1_2777 or CP000140_1_2794 or CP000140_1_614 | -
rxn05343_c0: Octanoyl-[acyl-carrier protein]:malonyl-[acyl-carrier-protein] C-acyltransferase (decarboxylating) | H+ + Octanoyl-ACP + Malonyl-acyl-carrierprotein- → CO2 + 3-oxodecanoyl-acp + ACP | cytosol | 2.3.1.85, 2.3.1.86 | CP000140_1_2286 or CP000140_1_2469 or CP000140_1_2777 or CP000140_1_2794 or CP000140_1_2848 or CP000140_1_614 | -
rxn05338_c0: (3R)-3-Hydroxydecanoyl-[acyl-carrier-protein]:NADP+ oxidoreductase | H+ + NADPH + 3-oxodecanoyl-acp → NADP + (R)-3-Hydroxydecanoyl-[acyl-carrier protein] | cytosol | 2.3.1.85, 2.3.1.86 | CP000140_1_2286 or CP000140_1_2777 or CP000140_1_2794 or CP000140_1_614 | -
rxn05333_c0: (3R)-3-Hydroxybutanoyl-[acyl-carrier-protein] hydro-lyase | (R)-3-Hydroxydecanoyl-[acyl-carrier protein] ⇌ H2O + (2E)-Decenoyl-[acp] | cytosol | 2.3.1.85, 2.3.1.86 | CP000140_1_2137 or CP000140_1_2286 or CP000140_1_2777 or CP000140_1_2794 or CP000140_1_614 | -
rxn05327_c0: Decanoyl-[acyl-carrier protein]:malonyl-CoA C-acyltransferase(decarboxylating, oxoacyl- and enoyl-reducing) | H+ + NADH + (2E)-Decenoyl-[acp] → NAD + Decanoyl-ACP | cytosol | 2.3.1.85, 2.3.1.86 | CP000140_1_1632 or CP000140_1_2286 or CP000140_1_2777 or CP000140_1_2794 or CP000140_1_614 | -
rxn05348_c0: Decanoyl-[acyl-carrier protein]:malonyl-[acyl-carrier-protein] C-acyltransferase (decarboxylating) | H+ + Decanoyl-ACP + Malonyl-acyl-carrierprotein- → CO2 + 3-oxododecanoyl-acp + ACP | cytosol | 2.3.1.85, 2.3.1.86 | CP000140_1_2286 or CP000140_1_2469 or CP000140_1_2777 or CP000140_1_2794 or CP000140_1_2848 or CP000140_1_614 | -
rxn05340_c0: (3R)-3-Hydroxydodecanoyl-[acyl-carrier-protein]:NADP+ oxidoreductase | NADP + D-3-Hydroxydodecanoyl-[acp] ⇌ H+ + NADPH + 3-oxododecanoyl-acp | cytosol | 2.3.1.85, 2.3.1.86 | CP000140_1_2286 or CP000140_1_2777 or CP000140_1_2794 or CP000140_1_614 | -
rxn08433_c0: fatty-acyl-ACP hydrolase | H2O + Decanoyl-ACP → H+ + ACP + Decanoate | cytosol | 3.1.2.14 | - | -
rxn05356_c0: Decanoyl-[acyl-carrier protein]:malonyl-CoA C-acyltransferase(decarboxylating, oxoacyl- and enoyl-reducing and thioester-hydrolysing) | H+ + NADPH + (2E)-Decenoyl-[acp] → NADP + Decanoyl-ACP | cytosol | 2.3.1.85, 2.3.1.86 | CP000140_1_1632 or CP000140_1_2286 or CP000140_1_2777 or CP000140_1_2794 or CP000140_1_614 | -
rxn05344_c0: Tetradecanoyl-[acyl-carrier protein]:malonyl-[acyl-carrier-protein] C-acyltransferase (decarboxylating) | H+ + Myristoyl-ACP + Malonyl-acyl-carrierprotein- → CO2 + 3-oxohexadecanoyl-acp + ACP | cytosol | 2.3.1.85, 2.3.1.86 | CP000140_1_2286 or CP000140_1_2469 or CP000140_1_2777 or CP000140_1_2794 or CP000140_1_2848 or CP000140_1_614 | -
rxn05336_c0: (3R)-3-Hydroxypalmitoyl-[acyl-carrier-protein]:NADP+ oxidoreductase | NADP + R-3-hydroxypalmitoyl-acyl-carrierprotein- ⇌ H+ + NADPH + 3-oxohexadecanoyl-acp | cytosol | 2.3.1.85, 2.3.1.86 | CP000140_1_2286 or CP000140_1_2777 or CP000140_1_2794 or CP000140_1_614 | -
rxn05345_c0: dodecanoyl-[acyl-carrier-protein]:malonyl-[acyl-carrier-protein] C-acyltransferase (decarboxylating) | H+ + Dodecanoyl-ACP + Malonyl-acyl-carrierprotein- → CO2 + 3-oxotetradecanoyl-acp + ACP | cytosol | 2.3.1.85, 2.3.1.86 | CP000140_1_2286 or CP000140_1_2469 or CP000140_1_2777 or CP000140_1_2794 or CP000140_1_2848 or CP000140_1_614 | -
rxn05342_c0: (3R)-3-Hydroxytetradecanoyl-[acyl-carrier-protein]:NADP+ oxidoreductase | NADP + HMA ⇌ H+ + NADPH + 3-oxotetradecanoyl-acp | cytosol | 2.3.1.85, 2.3.1.86 | CP000140_1_2286 or CP000140_1_2777 or CP000140_1_2794 or CP000140_1_614 | -
rxn05350_c0: hexanoyl-[acyl-carrier protein]:malonyl-[acyl-carrier-protein] C-acyltransferase (decarboxylating) | H+ + Hexanoyl-ACP + Malonyl-acyl-carrierprotein- → CO2 + 3-oxooctanoyl-acp + ACP | cytosol | 2.3.1.85, 2.3.1.86 | CP000140_1_2286 or CP000140_1_2469 or CP000140_1_2777 or CP000140_1_2794 or CP000140_1_2848 or CP000140_1_614 | -
rxn05341_c0: (3R)-3-Hydroxyoctanoyl-[acyl-carrier-protein]:NADP+ oxidoreductase | NADP + (R)-3-Hydroxyoctanoyl-[acyl-carrier protein] ⇌ H+ + NADPH + 3-oxooctanoyl-acp | cytosol | 2.3.1.85, 2.3.1.86 | CP000140_1_2286 or CP000140_1_2777 or CP000140_1_2794 or CP000140_1_614 | -
rxn05324_c0: Dodecanoyl-[acyl-carrier protein]:malonyl-CoA C-acyltransferase(decarboxylating, oxoacyl- and enoyl-reducing) | H+ + NADH + (2E)-Dodecenoyl-[acp] → NAD + Dodecanoyl-ACP | cytosol | 2.3.1.85, 2.3.1.86 | CP000140_1_1632 or CP000140_1_2286 or CP000140_1_2777 or CP000140_1_2794 or CP000140_1_614 | -
rxn06556_c0: Dodecanoyl-[acyl-carrier-protein] hydrolase | H2O + Dodecanoyl-ACP → H+ + ACP + ddca | cytosol | 3.1.2.21 | CP000140_1_218 or CP000140_1_925 | -
rxn05330_c0: (3R)-3-Hydroxybutanoyl-[acyl-carrier-protein] hydro-lyase | D-3-Hydroxyhexanoyl-[acp] ⇌ H2O + (2E)-Hexenoyl-[acp] | cytosol | 2.3.1.85, 2.3.1.86 | CP000140_1_2137 or CP000140_1_2286 or CP000140_1_2777 or CP000140_1_2794 or CP000140_1_614 | -
rxn05326_c0: Hexanoyl-[acyl-carrier protein]:malonyl-CoA C-acyltransferase(decarboxylating, oxoacyl- and enoyl-reducing) | H+ + NADH + (2E)-Hexenoyl-[acp] → NAD + Hexanoyl-ACP | cytosol | 2.3.1.85, 2.3.1.86 | CP000140_1_1632 or CP000140_1_2286 or CP000140_1_2777 or CP000140_1_2794 or CP000140_1_614 | -
rxn05357_c0: Hexanoyl-[acyl-carrier protein]:oxoacyl- and enoyl-reducing and thioester-hydrolysing) | H+ + NADPH + (2E)-Hexenoyl-[acp] → NADP + Hexanoyl-ACP | cytosol | 2.3.1.85, 2.3.1.86 | CP000140_1_1632 or CP000140_1_2286 or CP000140_1_2777 or CP000140_1_2794 or CP000140_1_614 | -
rxn05332_c0: (3R)-3-Hydroxypalmitoyl-[acyl-carrier-protein] hydro-lyase | R-3-hydroxypalmitoyl-acyl-carrierprotein- ⇌ H2O + (2E)-Hexadecenoyl-[acp] | cytosol | 2.3.1.85, 2.3.1.86 | CP000140_1_2137 or CP000140_1_2286 or CP000140_1_2777 or CP000140_1_2794 or CP000140_1_614 | -
rxn05328_c0: Hexadecanoyl-[acyl-carrier protein]:malonyl-CoA C-acyltransferase(decarboxylating, oxoacyl- and enoyl-reducing) | H+ + NADH + (2E)-Hexadecenoyl-[acp] → NAD + hexadecanoyl-acp | cytosol | 2.3.1.85, 2.3.1.86 | CP000140_1_1632 or CP000140_1_2286 or CP000140_1_2777 or CP000140_1_2794 or CP000140_1_614 | -
rxn05354_c0: Hexadecanoyl-[acyl-carrier protein:malonyl-CoA C-acyltransferase(decarboxylating, oxoacyl- and enoyl-reducing and thioester-hydrolysing) | H+ + NADPH + (2E)-Hexadecenoyl-[acp] → NADP + hexadecanoyl-acp | cytosol | 2.3.1.85, 2.3.1.86 | CP000140_1_1632 or CP000140_1_2286 or CP000140_1_2777 or CP000140_1_2794 or CP000140_1_614 | -
rxn05334_c0: (3R)-3-Hydroxybutanoyl-[acyl-carrier-protein] hydro-lyase | (R)-3-Hydroxyoctanoyl-[acyl-carrier protein] → H2O + (2E)-Octenoyl-[acp] | cytosol | 2.3.1.85, 2.3.1.86 | CP000140_1_2137 or CP000140_1_2286 or CP000140_1_2777 or CP000140_1_2794 or CP000140_1_614 | -
rxn05325_c0: Octanoyl-[acyl-carrier protein]:malonyl-CoA C-acyltransferase(decarboxylating, oxoacyl- and enoyl-reducing) | H+ + NADH + (2E)-Octenoyl-[acp] → NAD + Octanoyl-ACP | cytosol | 2.3.1.85, 2.3.1.86 | CP000140_1_1632 or CP000140_1_2286 or CP000140_1_2777 or CP000140_1_2794 or CP000140_1_614 | -
rxn08438_c0: fatty-acyl-ACP hydrolase | H2O + Octanoyl-ACP → H+ + ACP + octanoate | cytosol | 3.1.2.14 | - | -
rxn05352_c0: Octanoyl-[acyl-carrier protein]:malonyl-CoA C-acyltransferase(decarboxylating, oxoacyl- and enoyl-reducing and thioester-hydrolysing) | H+ + NADPH + (2E)-Octenoyl-[acp] → NADP + Octanoyl-ACP | cytosol | 2.3.1.85, 2.3.1.86 | CP000140_1_1632 or CP000140_1_2286 or CP000140_1_2777 or CP000140_1_2794 or CP000140_1_614 | -
rxn05335_c0: (3R)-3-Hydroxypalmitoyl-[acyl-carrier-protein] hydro-lyase | HMA ⇌ H2O + (2E)-Tetradecenoyl-[acp] | cytosol | 2.3.1.85, 2.3.1.86 | CP000140_1_2137 or CP000140_1_2286 or CP000140_1_2777 or CP000140_1_2794 or CP000140_1_614 | -
rxn05323_c0: Tetradecanoyl-[acyl-carrier protein]:malonyl-CoA C-acyltransferase(decarboxylating, oxoacyl- and enoyl-reducing) | H+ + NADH + (2E)-Tetradecenoyl-[acp] → NAD + Myristoyl-ACP | cytosol | 2.3.1.85, 2.3.1.86 | CP000140_1_1632 or CP000140_1_2286 or CP000140_1_2777 or CP000140_1_2794 or CP000140_1_614 | -
rxn08434_c0: fatty-acyl-ACP hydrolase | H2O + Myristoyl-ACP → H+ + ACP + Myristic acid | cytosol | 3.1.2.14 | - | -
rxn05351_c0: Tetradecanoyl-[acyl-carrier protein]:malonyl-CoA C-acyltransferase(decarboxylating, oxoacyl- and enoyl-reducing and thioester-hydrolysing) | H+ + NADPH + (2E)-Tetradecenoyl-[acp] → NADP + Myristoyl-ACP | cytosol | 2.3.1.85, 2.3.1.86 | CP000140_1_1632 or CP000140_1_2286 or CP000140_1_2777 or CP000140_1_2794 or CP000140_1_614 | -
rxn05355_c0: Dodecanoyl-[acyl-carrier protein]: malonyl-CoA C-acyltransferase(decarboxylating, oxoacyl- and enoyl-reducing and thioester-hydrolysing) | H+ + NADPH + (2E)-Dodecenoyl-[acp] → NADP + Dodecanoyl-ACP | cytosol | 2.3.1.85, 2.3.1.86 | CP000140_1_1632 or CP000140_1_2286 or CP000140_1_2777 or CP000140_1_2794 or CP000140_1_614 | -
rxn09456_c0: fatty-acyl-ACP hydrolase | H2O + Octadecanoyl-ACP → H+ + ACP + ocdca | cytosol | 3.1.2.14 | - | -
rxn34724_c0: RXN-9548 | H2O + Stearoyl-[acyl-carrier protein] → H+ + ACP + ocdca | cytosol | 3.1.2.14 | - | -